One subsystem of blankName (QuantitativeBiology/ai-hackathon-humangem), a genome-scale metabolic model of Homo sapiens: 34 reactions and 10 genes.

- H+ + NADPH + O2 + vitamin D3 → calcidiol + H2O + NADP+ in the mitochondria. calciol,NADPH-hemoprotein reductase:oxygen oxidoreductase (25-hydroxylating) (EC 1.14.13.-), encoded by CYP2E1 or CYP27A1. PMID 7937829.
- 23s,25-dihydroxyvitamin D3 + H2O + NADP+ ⇌ calcidiol + H+ + NADPH + O2 in the mitochondria. MAR02130 (EC 1.14.13.-), encoded by COQ6 or CYP2E1 or CYP4V2. PMID 11012668.
- calcidiol + H+ + NADPH + O2 → (24R)-24,25-dihydroxycalciol + H2O + NADP+ in the mitochondria. MAR02138 (EC 1.14.13.126), encoded by CYP24A1. PMID 12466393, 12485911.
- (24R)-24,25-dihydroxycalciol + H+ + NADH + O2 → calcitetrol + H2O + NAD+ in the mitochondria. MAR02140 (EC 1.14.13.126), encoded by CYP24A1.
- calcitetrol + H+ + NADPH + O2 → 24-oxo-1alpha,25-dihydroxyvitamin D3 + 2 H2O + NADP+ in the mitochondria. MAR02143 (EC 1.14.13.-), encoded by COQ6 or CYP2E1 or CYP4V2.
- 24-oxo-1alpha,25-dihydroxyvitamin D3 + H+ + NADPH + O2 → 24-oxo-1alpha,23,25-trihydroxyvitamin D3 + H2O + NADP+ in the mitochondria. MAR02145 (EC 1.14.13.-), encoded by COQ6 or CYP2E1 or CYP4V2. PMID 11012668.
- (24R)-24,25-dihydroxycalciol + H+ + NADPH + O2 → calcitetrol + H2O + NADP+ in the mitochondria. MAR08006, no gene assigned.
- (24R)-24,25-dihydroxycalciol + H+ + NADH + O2 → 23S,25,26-trihydroxyvitamin D3 + H2O + NAD+ in the mitochondria. MAR02767 (EC 3.4.24.16), encoded by CYP24A1. PMID 11012668.
- 23S,25,26-trihydroxyvitamin D3 + O2 → 25-hydroxyvitamin D3-26,23-lactol + H2O2 in the mitochondria. MAR02134 (EC 1.14.13.-), encoded by COQ6 or CYP2E1 or CYP4V2. PMID 11012668.
- 25-hydroxyvitamin D3-26,23-lactol + O2 → 25-hydroxyvitamin D3-26,23-lactone + H2O2 in the mitochondria. MAR02136 (EC 1.14.13.-), encoded by COQ6 or CYP2E1 or CYP4V2. PMID 11012668.
- calcidiol + H+ + NADPH + O2 → calcitriol + H2O + NADP+ in the mitochondria. calcidiol,adrenodoxin:oxygen oxidoreductase (1-hydroxylating), encoded by LRP2 and CUBN and CYP27B1 and GC.
- 23s,25-dihydroxyvitamin D3 + H+ + NADH + O2 → 23S,25,26-trihydroxyvitamin D3 + H2O + NAD+ in the mitochondria. MAR02132 (EC 1.14.13.-), encoded by COQ6 or CYP2E1 or CYP4V2. PMID 11012668.
- H+ + NADPH + O2 + vitamin D2 → 25-hydroxyvitamin D2 + H2O + NADP+ in the mitochondria. MAR07996 (EC 1.14.13.15), encoded by CYP27A1.
- 25-hydroxyvitamin D2 + H+ + NADPH + O2 → 24R,25-dihyoxyvitamin D2 + H2O + NADP+ in the mitochondria. MAR07999 (EC 1.14.13.126), encoded by CYP24A1.
- 24R,25-dihyoxyvitamin D2 + H+ + NADPH + O2 → 1-alpha,24R,25-trihydroxyvitamin D2 + H2O + NADP+ in the mitochondria. MAR08003, no gene assigned.
- 25-hydroxyvitamin D2 + H+ + NADPH + O2 → 1-alpha,25-dihydroxyvitamin D2 + H2O + NADP+ in the mitochondria. MAR08004, encoded by LRP2 and CUBN and CYP27B1 and GC.
- 1-alpha,25-dihydroxyvitamin D2 + H+ + NADPH + O2 → 1-alpha,24R,25-trihydroxyvitamin D2 + H2O + NADP+ in the mitochondria. MAR08005, no gene assigned.
- lumisterol 3 ⇌ previtamin D3 in the cytosol. MAR08012, no gene assigned.
- previtamin D3 ⇌ provitamin D3 in the cytosol. MAR08011, no gene assigned.
- provitamin D3 → vitamin D3 in the cytosol. MAR02114, no gene assigned.
- H+ + NADPH + O2 + vitamin D3 → calcidiol + H2O + NADP+ in the cytosol. calciol,NADPH-hemoprotein reductase:oxygen oxidoreductase (25-hydroxylating) (EC 1.14.13.159), encoded by CYP2R1. PMID 15465040, 7937829.
- calcidiol + H+ + NADPH + O2 → calcitriol + H2O + NADP+ in the cytosol. calcidiol,adrenodoxin:oxygen oxidoreductase (1-hydroxylating) (EC 1.14.13.13), encoded by LRP2 and CUBN and CYP27B1 and GC. PMID 11856765, 12855575.
- calcidiol + H+ + NADPH + O2 → 23s,25-dihydroxyvitamin D3 + H2O + NADP+ in the cytosol. MAR02129 (EC 1.14.13.-), encoded by COQ6 or CYP2E1 or CYP4V2. PMID 11012668.
- 23s,25-dihydroxyvitamin D3 + H+ + NADH + O2 → 23S,25,26-trihydroxyvitamin D3 + H2O + NAD+ in the cytosol. MAR02131 (EC 1.14.13.-), encoded by COQ6 or CYP2E1 or CYP4V2. PMID 11012668.
- 23S,25,26-trihydroxyvitamin D3 + O2 → 25-hydroxyvitamin D3-26,23-lactol + H2O2 in the cytosol. MAR02133 (EC 1.14.13.-), encoded by COQ6 or CYP2E1 or CYP4V2. PMID 11012668.
- 25-hydroxyvitamin D3-26,23-lactol + O2 → 25-hydroxyvitamin D3-26,23-lactone + H2O2 in the cytosol. MAR02135 (EC 1.14.13.-), encoded by COQ6 or CYP2E1 or CYP4V2. PMID 11012668.
- calcidiol + H+ + NADPH + O2 → (24R)-24,25-dihydroxycalciol + H2O + NADP+ in the cytosol. MAR02137 (EC 1.14.13.126), encoded by CYP24A1. PMID 12466393, 12485911.
- (24R)-24,25-dihydroxycalciol + H+ + NADH + O2 → calcitetrol + H2O + NAD+ in the cytosol. MAR02139 (EC 1.14.13.126), encoded by CYP24A1.
- calcitetrol + H+ + NADPH + O2 → 24-oxo-1alpha,25-dihydroxyvitamin D3 + 2 H2O + NADP+ in the cytosol. MAR02142 (EC 1.14.13.-), encoded by COQ6 or CYP2E1 or CYP4V2.
- 24-oxo-1alpha,25-dihydroxyvitamin D3 + H+ + NADPH + O2 → 24-oxo-1alpha,23,25-trihydroxyvitamin D3 + H2O + NADP+ in the cytosol. MAR02144 (EC 1.14.13.-), encoded by COQ6 or CYP2E1 or CYP4V2. PMID 11012668.
- previtamin D3 ⇌ vitamin D3 in the cytosol. MAR08014, no gene assigned.
- previtamin D3 ⇌ tachysterol 3 in the cytosol. MAR08013, no gene assigned.
- NADPH + O2 + 24,25,26,27-Tetranor-23-Oxo-Hydroxyvitamin D3 → calcitroic acid + H2O + NADP+ in the cytosol. MAR03435 (EC 2.3.1.16), no gene assigned. PMID 11012668.
- NADPH + O2 + 24,25,26,27-Tetranor-23-Oxo-Hydroxyvitamin D3 → calcitroic acid + H2O + NADP+ in the mitochondria. MAR03436, encoded by CYP24A1. PMID 11012668.

Subsystem: Vitamin D metabolism